1639.993 (emmamglass/PATHGENN): Starch and sucrose metabolism
Organism: Listeria monocytogenes
16 reactions and 29 genes.
The model file names no subsystems; reactions are grouped by the subsystem or pathway that their identifiers have in BiGG, VMH, KEGG or MetaCyc, so a group may be only a fragment of its pathway.
Gene identifiers with a prefix, such as agw:QT03_C0001G1306, appear to be sequence matches in KEGG and can belong to other species.

reaction | equation | compartment | EC | gene rule | PMID
beta-D-Glucose 1-phosphate 1,6-phosphomutase | beta-D-Glucose 1-phosphate ⇌ beta-D-Glucose 6-phosphate | cytosol | 5.4.2.6 | agw:QT03_C0001G1306 or rhoz:GXP67_35640 or lmt:LMRG_01867 or csh:Closa_0870 | -
R06212 | Sucrose + Protein N-pros-phosphohistidine ⇌ 6-Phosphosucrose + Protein histidine | cytosol | 2.7.1.69 | rus:RBI_I00666 or rum:CK1_30570 or ceu:A7L45_02215 or cpat:CLPA_c29830 | -
rxn11965 | TRHL + Protein N-pros-phosphohistidine ⇌ Trehalose 6-phosphate + Protein histidine | cytosol | 2.7.1.69 | lmo:lmo1255 or lmn:LM5578_1099 | -
Alpha,Alpha-Trehalose-6-Phosphate Phosphoglucohydrolase | Trehalose 6-phosphate + H2O ⇌ ALPHA-D-GLUCOSE + 6-O-phosphonato-alpha-D-glucopyranose | cytosol | 3.2.1.122 | lmt:LMRG_00703 or lmt:LMRG_02285 | -
maltose glucohydrolase | Maltose + H2O ⇌ 2 ALPHA-D-GLUCOSE | cytosol | 3.2.1.20 | cay:CEA_G2898 or saca:FFV09_16835 or fln:FLA_4894 or lmt:LMRG_02748 or hba:Hbal_2466 | -
R06088 | H2O + Sucrose ⇌ FRUCTOSE + ALPHA-D-GLUCOSE | cytosol | 3.2.1.20, 3.2.1.26, 3.2.1.48 | cay:CEA_G2898 or saca:FFV09_16835 or fln:FLA_4894 or lmt:LMRG_02748 or hba:Hbal_2466 | -
Isomaltose 6-alpha-D-glucanohydrolase | Brachiose + H2O ⇌ beta-D-Glucose + ALPHA-D-GLUCOSE | cytosol | 3.2.1.10 | lmn:LM5578_2834 | -
Cellobiose Glucohydrolase | CELB + H2O ⇌ 2 beta-D-Glucose | cytosol | 3.2.1.21 | noa:BKM31_32915 or lmt:LMRG_00064 or now:GBF35_11770 or lmt:LMRG_01916 or lmt:LMRG_02542 | -
Cellobiose:Phosphate Alpha-D-Glucosyltransferase | Glucose-1-phosphate + beta-D-Glucose → beta-Cellobiose + Phosphate | cytosol | 2.4.1.20 | ial:IALB_1177 | -
Maltose:phosphate 1-beta-D-glucosyltransferase | beta-D-Glucose 1-phosphate + ALPHA-D-GLUCOSE → Phosphate + Maltose | cytosol | 2.4.1.8 | lmoc:LMOSLCC5850_2186 | -
Protein-N(pai)-phosphohistidine:sugar N(pai)-phosphotransferase | Maltose + Protein N-pros-phosphohistidine ⇌ maltose-6-phosphate + Protein histidine | cytosol | 2.7.1.69 | lmn:LM5578_1099 | -
Hexokinase | ATP + FRUCTOSE ⇌ ADP + H+ + 6-O-phosphonato-beta-D-fructofuranose | cytosol | 2.7.1.1, 2.7.1.4 | lmt:LMRG_02784 | -
UDP glucuronic epimerase | UDPglucuronate ⇌ UDPgalacturonate | cytosol | 5.1.3.6 | deo:CAY53_10930 | -
D-Glucoside glucohydrolase | D-Glucoside + H2O ⇌ ROH + D-Glucose | cytosol | 3.2.1.21 | noa:BKM31_32915 or lmt:LMRG_00064 or now:GBF35_11770 or lmt:LMRG_01916 or lmt:LMRG_02542 | -
Sucrose:Phosphate Alpha-D-Glucosyltransferase | Phosphate + Sucrose ⇌ D-Fructose + Glucose-1-phosphate | cytosol | 2.4.1.7 | dori:FH5T_18340 | -
1,4-alpha-D-Glucan:orthophosphate alpha-D-glucosyltransferase | Amylose + Glucose-1-phosphate ⇌ Starch + Phosphate | cytosol | 2.4.1.1 | ruj:E5Z56_00270 | -